Nucleotides in an organism or community that the file does not name
Subsystem of Product (YiannisVasilas/Project), a genome-scale metabolic model of an organism or community that the file does not name. It holds 4 reactions and 8 genes.
The model file names no subsystems; reactions are grouped by the subsystem or pathway that their identifiers have in BiGG, VMH, KEGG or MetaCyc, so a group may be only a fragment of its pathway.

- ATP + dIDP ⇌ ADP + dITP in the cytosol. nucleoside diphosphate kinase (EC 2.7.4.6), encoded by 150_2 or 38_19 or 129_66.
- ATP + dCMP ⇌ ADP + dCDP in the cytosol. cytidylate kinase (EC 2.7.4.13, 2.7.4.14, 2.7.4.25), encoded by 129_45 or 130_47.
- ATP + H + Sulfate ⇌ Adenylylsulfate + Diphosphate in the cytosol. ATP:sulfate adenylyltransferase (EC 2.7.7.4), encoded by 111_17.
- H2O + 3'-Phosphoadenylylsulfate ⇌ Adenylylsulfate + Orthophosphate in the cytosol. 3'-Phospho-5'-adenylyl sulfate 3'-phosphohydrolase (EC 3.1.3.7), encoded by 6_22 or 114_56.

Genes: 150_2, 38_19, 129_66, 129_45, 130_47, 111_17, 6_22, 114_56